One subsystem of iYL1228 (lolmomarchal/BMI_206_project), a genome-scale metabolic model of Klebsiella pneumoniae subsp. pneumoniae MGH 78578: 15 reactions and 3 genes.

1. 1,2 diacylglycerol transport via flipping (periplasm to cytoplasm, n-C12:0)
   1,2-Diacyl-sn-glycerol (didodecanoyl, n-C12:0) [periplasm] → 1,2-Diacyl-sn-glycerol (didodecanoyl, n-C12:0) [cytoplasm]

2. 1,2 diacylglycerol transport via flipping (periplasm to cytoplasm, n-C14:0)
   1,2-Diacyl-sn-glycerol (ditetradecanoyl, n-C14:0) [periplasm] → 1,2-Diacyl-sn-glycerol (ditetradecanoyl, n-C14:0) [cytoplasm]

3. 1,2 diacylglycerol transport via flipping (periplasm to cytoplasm, n-C14:1)
   1,2-Diacyl-sn-glycerol (ditetradec-7-enoyl, n-C14:1) [periplasm] → 1,2-Diacyl-sn-glycerol (ditetradec-7-enoyl, n-C14:1) [cytoplasm]

4. 1,2 diacylglycerol transport via flipping (periplasm to cytoplasm, n-C16:0)
   1,2-Diacyl-sn-glycerol (dihexadecanoyl, n-C16:0) [periplasm] → 1,2-Diacyl-sn-glycerol (dihexadecanoyl, n-C16:0) [cytoplasm]

5. 1,2 diacylglycerol transport via flipping (periplasm to cytoplasm, n-C16:1)
   1,2-Diacyl-sn-glycerol (dihexadec-9-enoyl, n-C16:1) [periplasm] → 1,2-Diacyl-sn-glycerol (dihexadec-9-enoyl, n-C16:1) [cytoplasm]

6. 1,2 diacylglycerol transport via flipping (periplasm to cytoplasm, n-C18:0)
   1,2-Diacyl-sn-glycerol (dioctadecanoyl, n-C18:0) [periplasm] → 1,2-Diacyl-sn-glycerol (dioctadecanoyl, n-C18:0) [cytoplasm]

7. 1,2 diacylglycerol transport via flipping (periplasm to cytoplasm, n-C18:1)
   1,2-Diacyl-sn-glycerol (dioctadec-11-enoyl, n-C18:1) [periplasm] → 1,2-Diacyl-sn-glycerol (dioctadec-11-enoyl, n-C18:1) [cytoplasm]

8. acetyl-CoA C-acetyltransferase
   2 Acetyl-CoA ⇌ Acetoacetyl-CoA + CoA  (cytoplasm)
   Genes: KPN_03268 or KPN_01540 or KPN_02055

9. cardiolipin hydrolase (periplasm, n-C12:0)
   Cardiolipin (tetradodecanoyl, n-C12:0) + H2O → H+ + 1,2-didodecanoyl-sn-glycerol 3-phosphate + Phosphatidylglycerol (didodecanoyl, n-C12:0)  (periplasm)

10. cardiolipin hydrolase (periplasm, n-C14:0)
   Cardiolipin (tetratetradecanoyl, n-C14:0) + H2O → H+ + 1,2-ditetradecanoyl-sn-glycerol 3-phosphate + Phosphatidylglycerol (ditetradecanoyl, n-C14:0)  (periplasm)

11. cardiolipin hydrolase (periplasm, n-C14:1)
   Cardiolipin (tetratetradec-7-enoyl, n-C14:1) + H2O → H+ + 1,2-ditetradec-7-enoyl-sn-glycerol 3-phosphate + Phosphatidylglycerol (ditetradec-7-enoyl, n-C14:1)  (periplasm)

12. cardiolipin hydrolase (periplasm, n-C16:0)
   Cardiolipin (tetrahexadecanoyl, n-C16:0) + H2O → H+ + 1,2-dihexadecanoyl-sn-glycerol 3-phosphate + Phosphatidylglycerol (dihexadecanoyl, n-C16:0)  (periplasm)

13. cardiolipin hydrolase (periplasm, n-C16:1)
   Cardiolipin (tetrahexadec-9-enoyl, n-C16:1) + H2O → H+ + 1,2-dihexadec-9-enoyl-sn-glycerol 3-phosphate + Phosphatidylglycerol (dihexadec-9-enoyl, n-C16:1)  (periplasm)

14. cardiolipin hydrolase (periplasm, n-C18:0)
   Cardiolipin (tetraoctadecanoyl, n-C18:0) + H2O → H+ + 1,2-dioctadecanoyl-sn-glycerol 3-phosphate + Phosphatidylglycerol (dioctadecanoyl, n-C18:0)  (periplasm)

15. cardiolipin hydrolase (periplasm, n-C18:1)
   Cardiolipin (tetraoctadec-11-enoyl, n-C18:1) + H2O → H+ + 1,2-dioctadec-11-enoyl-sn-glycerol 3-phosphate + Phosphatidylglycerol (dioctadec-11-enoyl, n-C18:1)  (periplasm)

Subsystem: Fatty Acid Biosynthesis